Prokaryote_Universal (emmamglass/reconstructor): beta-(1,4)-mannan degradation
Organism: an organism or community that the file does not name
4 reactions.
The model file names no subsystems; reactions are grouped by the subsystem or pathway that their identifiers have in BiGG, VMH, KEGG or MetaCyc, so a group may be only a fragment of its pathway.

1. 4-O-beta-D-mannopyranosyl-D-glucopyranose:phosphate alpha-D-mannosyltransferase, EC 2.4.1.281
   D-Glucose + D-Mannose1-phosphate → Phosphate + (Glc)1 (Man)1  (cytosol)

2. rxn47963_c
   4-O-D-mannopyranosyl-D-mannose ⇌ (Glc)1 (Man)1  (cytosol)

3. Endo-Beta-Mannanase, EC 3.2.1.78
   1-4-Mannan ⇌ Short-Mannan  (cytosol)

4. 4-O-beta-D-mannosyl-D-glucose phosphorylase, EC 2.4.1.281
   D-Mannose1-phosphate + (2R,3S,4R,5R)-2,3,4,5,6-pentahydroxyhexanal → Phosphate + (Glc)1 (Man)1  (cytosol)